iEcE24377_1341 (pascalaldo/bigg_models_data): Histidine Metabolism
Organism: an organism or community that the file does not name
10 reactions and 9 genes.

1. phosphoribosylpyrophosphate synthetase, EC 2.7.6.1
   ATP + alpha-D-Ribose 5-phosphate ⇌ H+ + AMP + 5-Phospho-alpha-D-ribose 1-diphosphate  (cytosol)
   Genes: EcE24377A_1355

2. ATP phosphoribosyltransferase, EC 2.4.2.17
   5-Phospho-alpha-D-ribose 1-diphosphate + ATP → Diphosphate + 1-(5-Phosphoribosyl)-ATP  (cytosol)
   Genes: EcE24377A_2310

3. phosphoribosyl-ATP pyrophosphatase, EC 3.6.1.31
   H2O + 1-(5-Phosphoribosyl)-ATP → Diphosphate + H+ + 1-(5-Phosphoribosyl)-AMP  (cytosol)
   Genes: EcE24377A_2317

4. phosphoribosyl-AMP cyclohydrolase, EC 3.5.4.19
   H2O + 1-(5-Phosphoribosyl)-AMP → 1-(5-Phosphoribosyl)-5-[(5-phosphoribosylamino)methylideneamino]imidazole-4-carboxamide  (cytosol)
   Genes: EcE24377A_2317

5. 1-(5-phosphoribosyl)-5-[(5-phosphoribosylamino)methylideneamino)imidazole-4-carboxamide isomerase, EC 5.3.1.16
   1-(5-Phosphoribosyl)-5-[(5-phosphoribosylamino)methylideneamino]imidazole-4-carboxamide ⇌ 5-[(5-phospho-1-deoxyribulos-1-ylamino)methylideneamino]-1-(5-phosphoribosyl)imidazole-4-carboxamide  (cytosol)
   Genes: EcE24377A_2315

6. Imidazole-glycerol-3-phosphate synthase, EC 2.4.2.-, 4.1.3.-, 4.3.2.
   5-[(5-phospho-1-deoxyribulos-1-ylamino)methylideneamino]-1-(5-phosphoribosyl)imidazole-4-carboxamide + L-Glutamine → 5-Amino-1-(5-Phospho-D-ribosyl)imidazole-4-carboxamide + H+ + D-erythro-1-(Imidazol-4-yl)glycerol 3-phosphate + L-Glutamate  (cytosol)
   Genes: EcE24377A_2314 and EcE24377A_2316

7. imidazoleglycerol-phosphate dehydratase, EC 4.2.1.19
   D-erythro-1-(Imidazol-4-yl)glycerol 3-phosphate → 3-(Imidazol-4-yl)-2-oxopropyl phosphate + H2O  (cytosol)
   Genes: EcE24377A_2313

8. histidinol-phosphate transaminase, EC 2.6.1.9
   3-(Imidazol-4-yl)-2-oxopropyl phosphate + L-Glutamate → L-Histidinol phosphate + 2-Oxoglutarate  (cytosol)
   Genes: EcE24377A_2312

9. histidinol-phosphatase, EC 3.1.3.15
   L-Histidinol phosphate + H2O → Phosphate + L-Histidinol  (cytosol)
   Genes: EcE24377A_2313

10. histidinol dehydrogenase, EC 1.1.1.23
   H2O + 2 Nicotinamide adenine dinucleotide + L-Histidinol → 3 H+ + 2 Nicotinamide adenine dinucleotide - reduced + L-Histidine  (cytosol)
   Genes: EcE24377A_2311

Genes: EcE24377A_2310, EcE24377A_2311, EcE24377A_2313, EcE24377A_2312, EcE24377A_2314, EcE24377A_2316, EcE24377A_2317, EcE24377A_2315, EcE24377A_1355